AGORA2 Staphylococcus aureus M0306: Tyrosine metabolism
Organism: Staphylococcus aureus M0306
3 reactions and 4 genes.

- Nicotinamide adenine dinucleotide + Prephenate => 3-(4-hydroxyphenyl)pyruvate + Carbon dioxide + Nicotinamide adenine dinucleotide - reduced in the cytosol. prephenate dehydrogenase (EC 1.3.1.12), encoded by 1158521.3.1343_15.peg.
- 2-Oxoglutarate + L-tyrosine <=> 3-(4-hydroxyphenyl)pyruvate + L-glutamate in the cytosol. Tyrosine Transaminase (EC 2.6.1.1, 2.6.1.5, 2.6.1.57, 2.6.1.9), encoded by 1158521.3.1910_21.peg or 1158521.3.641_17.peg.
- Nicotinamide adenine dinucleotide phosphate + Prephenate => 3-(4-hydroxyphenyl)pyruvate + Carbon dioxide + Nicotinamide adenine dinucleotide phosphate - reduced in the cytosol. PrephenateNADP+ oxidoreductase(decarboxylating) (EC 1.3.1.13), encoded by UGQ_RS10745.